AGORA2 Klebsiella pneumoniae 342: Vitamin B12 metabolism
Organism: Klebsiella pneumoniae 342
33 reactions and 34 genes.
Reactions are grouped by the subsystem they have in other AGORA2 strains.

1. Cobinamide adenyltransferase (CBIAT), EC 2.5.1.17
   ATP + Cobinamide + H+ <-> Adenosyl cobinamide + triphosphate(5-)  (cytoplasm)
   Genes: KPK_RS15100

2. adenosylcobinamide amidohydrolase (ADCOBASr), EC 3.5.1.90
   adenosyl-cobyric acid + 1-Aminopropan-2-ol <-> Adenosyl cobinamide + H2O  (cytoplasm)
   Genes: WP_012542277.1

3. Adenosyl cobinamide kinase (ADOCBIK), EC 2.7.1.156
   Adenosyl cobinamide + ATP -> Adenosyl cobinamide phosphate + ADP + H+  (cytoplasm)
   Genes: KPK_RS04520 or WP_012542869.1 or KPK_RS22185

4. Adenosyl cobinamide phosphate guanyltransferase (ACBIPGT), EC 2.7.1.156
   Adenosyl cobinamide phosphate + GTP + H+ -> Adenosine-GDP-cobinamide + Diphosphate  (cytoplasm)
   Genes: 507522.6.1130_35.peg

5. Adenosylcobalamin 5-phosphate synthase (ADOCBLS), EC 3.1.3.73
   Adenosine-GDP-cobinamide + N1-(alpha-D-ribosyl)-5,6-dimethylbenzimidazole -> Adenosylcobalamin + GMP + H+  (cytoplasm)
   Genes: 507522.6.1869_37.peg

6. Adenosyl cobinamide kinase (GTP) (ADOCBIK2), EC 2.7.1.156
   Adenosyl cobinamide + GTP -> Adenosyl cobinamide phosphate + GDP + H+  (cytoplasm)
   Genes: KPK_RS04520 or WP_012542869.1 or KPK_RS22185

7. NADH cobIIalamin oxidoreductase (CBL2D), EC 1.16.1.4
   2 Cob(I)alamin + H+ + NAD+ <-> 2 Cob(II)alamin + NADH  (cytoplasm)
   Genes: KPK_RS04345

8. precorrin-3B C17-methyltransferase (CPC3MT), EC 2.1.1.131
   S-Adenosyl-L-methionine + cobalt-precorrin 3 -> S-Adenosyl-L-homocysteine + cobalt-precorrin 4  (cytoplasm)
   Genes: 507522.6.1120_9.peg or 507522.6.1121_9.peg

9. S adenosyl L methionine precorrin 1 C methyltransferase (P1CM)
   S-Adenosyl-L-methionine + Precorrin 1 <-> S-Adenosyl-L-homocysteine + dihydrosirohydrochlorin  (cytoplasm)
   Genes: KPK_RS01780 or KPK_RS04870

10. S adenosyl L methionine uroporphyrinogen III C methyltransferase (UPP3MT3)
   S-Adenosyl-L-methionine + Uroporphyrinogen III <-> S-Adenosyl-L-homocysteine + H+ + Precorrin 1  (cytoplasm)
   Genes: KPK_RS01780 or KPK_RS04870

11. precorrin-2 C20-methyltransferase (PC20M), EC 2.1.1.130
   S-Adenosyl-L-methionine + dihydrosirohydrochlorin -> S-Adenosyl-L-homocysteine + H+ + Precorrin 3 A  (cytoplasm)
   Genes: 507522.6.1124.peg

12. sirohydrochlorin dehydrogenase (NAD) (SHCHD2), EC 1.3.1.76, 2.1.1.107
   dihydrosirohydrochlorin + NAD+ -> H+ + NADH + sirohydrochlorin  (cytoplasm)
   Genes: 507522.6.1201_1_2.peg or 507522.6.1201_1_2.peg or 507522.6.582_1_2.peg or 507522.6.582_1_2.peg

13. sirohydrochlorin cobaltochelatase, irreversible (SHCHCC2), EC 4.99.1.3
   Co2+ + sirohydrochlorin -> cobalt-precorrin 2 + H+  (cytoplasm)
   Genes: 507522.6.1123_3.peg

14. sirohydrochlorin ferrochelatase (SHCHF), EC 2.1.1.107, 1.3.1.76, 4.99.1.4
   Fe2+ + sirohydrochlorin -> 3 H+ + Siroheme  (cytoplasm)
   Genes: KPK_RS04485 or KPK_RS04870 or KPK_RS01780

15. Precorrin-5 C1-methyltransferase, step 2 (CPC5MT2)
   S-Adenosyl-L-methionine + Cobalt-precorrin-5b -> S-Adenosyl-L-homocysteine + cobalt-precorrin 6  (cytoplasm)
   Genes: 507522.6.1116_13.peg

16. precorrin-6A reductase (CPC6R), EC 1.3.1.54
   cobalt-precorrin 6 + H+ + NADPH -> cobalt-dihydro-precorrin 6 + NADP+  (cytoplasm)
   Genes: 507522.6.1122_15.peg

17. precorrin-6Y C5,15-methyltransferase (decarboxylating) (CPC6MT), EC 2.1.1.132
   2 S-Adenosyl-L-methionine + cobalt-dihydro-precorrin 6 -> 2 S-Adenosyl-L-homocysteine + CO2 + cobalt-precorrin 8 + H+  (cytoplasm)
   Genes: 507522.6.1117_21.peg

18. precorrin-8X methylmutase (CPC8MM), EC 5.4.1.2
   cobalt-precorrin 8 <-> Cobyrinate  (cytoplasm)
   Genes: 507522.6.1115_24.peg

19. Cob(II)yrinate a,c-diamide synthase (glutamine-hydrolysing) (CYRDAS), EC 6.3.1.-
   2 ATP + Cobyrinate + 2 L-glutamine + H2O -> 2 ADP + Cob(II)yrinate a,c diamide + 2 L-glutamate + H+ + Diphosphate  (cytoplasm)
   Genes: 507522.6.1113_27.peg

20. Oxygen Independent coproporphyrinogen-III oxidase (CPPPGO2), EC 1.3.99.22
   2 S-Adenosyl-L-methionine + Coproporphyrinogen III -> 2 CO2 + 2 5-Deoxyadenosine + 2 L-methionine + Protoporphyrinogen IX  (cytoplasm)
   Genes: KPK_RS26160

21. protoporphyrinogen oxidase (anaerobic) (PPPGO3), EC 1.3.3.4
   3 Fumarate + Protoporphyrinogen IX -> Protoporphyrin + 3 Succinate  (cytoplasm)
   Genes: KPK_RS25285

22. cob(I)yrinic acid a,c-diamide adenosyltransferase (CYRDAAT), EC 2.5.1.17
   ATP + Cob(I)yrinate a,c diamide + H+ -> Adenosyl cobyrinate diamide + triphosphate(5-)  (cytoplasm)
   Genes: 507522.6.1098_30_31.peg or 507522.6.1098_30_31.peg or 507522.6.3221_31.peg or 507522.6.834_31.peg

23. adenosylcobyric acid synthase (glutamine-hydrolysing) (ADCYRS), EC 6.3.5.10
   Adenosyl cobyrinate diamide + 4 ATP + 4 L-glutamine + 4 H2O -> adenosyl-cobyric acid + 4 ADP + 4 L-glutamate + 4 H+ + 4 phosphate  (cytoplasm)
   Genes: 507522.6.1129.peg

24. adenosylcobinamide-phosphate synthase (ADCPS1), EC 6.3.1.10
   adenosyl-cobyric acid + 1-Aminopropan-2-ol + ATP -> Adenosyl cobinamide + ADP + H+ + phosphate  (cytoplasm)
   Genes: 507522.6.1130_35.peg or 507522.6.3469.peg

25. adenosylcobinamide-phosphate synthase (ADCPS2), EC 6.3.1.10
   adenosyl-cobyric acid + D-1-Aminopropan-2-ol O-phosphate + ATP -> Adenosyl cobinamide phosphate + ADP + H+ + phosphate  (cytoplasm)
   Genes: 507522.6.1114_33.peg

26. precorrin-3B C17-methyltransferase (PC17M), EC 2.1.1.131
   S-Adenosyl-L-methionine + Precorrin 3B -> S-Adenosyl-L-homocysteine + 3 H+ + Precorrin 4  (cytoplasm)
   Genes: 507522.6.1120_9.peg or 507522.6.1121_9.peg

27. precorrin-4 C11-methyltransferase (PC11M), EC 2.1.1.133
   S-Adenosyl-L-methionine + Precorrin 4 -> S-Adenosyl-L-homocysteine + H+ + Precorrin 5  (cytoplasm)
   Genes: 507522.6.1119.peg

28. precorrin-6A reductase (PC6AR), EC 1.3.1.54
   H+ + NADPH + Precorrin 6A -> NADP+ + Precorrin 6B  (cytoplasm)
   Genes: 507522.6.1122_15.peg

29. precorrin-6Y C5,15-methyltransferase (decarboxylating) (PC6YM), EC 2.1.1.132
   2 S-Adenosyl-L-methionine + Precorrin 6B -> 2 S-Adenosyl-L-homocysteine + CO2 + 2 H+ + Precorrin 8  (cytoplasm)
   Genes: 507522.6.1118_17.peg

30. precorrin-8X methylmutase (PC8XM), EC 5.4.1.2
   H+ + Precorrin 8 -> Hydrogenobyrinate  (cytoplasm)
   Genes: 507522.6.1115_24.peg

31. Hydrogenobyrinate  <=> Hydrogenobyrinate a,c diamide (R05224), EC 6.3.5.9, 6.3.5.11
   2 ATP + 2 L-glutamine + H2O + Hydrogenobyrinate -> 2 ADP + 2 L-glutamate + H+ + Hydrogenobyrinate a,c diamide + Diphosphate  (cytoplasm)
   Genes: 507522.6.1113_27.peg

32. alpha-ribazole 5-phosphate phosphatase (RZ5PP), EC 3.1.3.-
   N1-(5-Phospho-alpha-D-ribosyl)-5,6-dimethylbenzimidazole + H2O -> phosphate + N1-(alpha-D-ribosyl)-5,6-dimethylbenzimidazole  (cytoplasm)
   Genes: KPK_RS18505

33. threonine-phosphate decarboxylase (THRPD), EC 4.1.1.81
   H+ + L-Threonine O-3-phosphate -> D-1-Aminopropan-2-ol O-phosphate + CO2  (cytoplasm)
   Genes: 507522.6.1089.peg

Genes: 507522.6.1130_35.peg, WP_012542277.1, 507522.6.3469.peg, 507522.6.1114_33.peg, 507522.6.1129.peg, KPK_RS04520, WP_012542869.1, KPK_RS22185, 507522.6.1869_37.peg, KPK_RS15100, KPK_RS04345, 507522.6.1120_9.peg, 507522.6.1121_9.peg, 507522.6.1116_13.peg, 507522.6.1117_21.peg, 507522.6.1122_15.peg, 507522.6.1115_24.peg, KPK_RS26160, 507522.6.1098_30_31.peg, 507522.6.3221_31.peg, 507522.6.834_31.peg, 507522.6.1113_27.peg, KPK_RS01780, KPK_RS04870, 507522.6.1119.peg, 507522.6.1124.peg, 507522.6.1118_17.peg, KPK_RS25285, KPK_RS18505, 507522.6.1123_3.peg, 507522.6.1201_1_2.peg, 507522.6.582_1_2.peg, KPK_RS04485, 507522.6.1089.peg